Intracellular demand in Coxiella burnetii RSA 493
Subsystem of Coxiella_burnetii_RSA_493_SEED_model (dengxiao01/model_contorl), a genome-scale metabolic model of Coxiella burnetii RSA 493. It holds 3 reactions and 1 gene.
The model file names no subsystems; reactions are grouped by the subsystem or pathway that their identifiers have in BiGG, VMH, KEGG or MetaCyc, so a group may be only a fragment of its pathway.

1. mnxr100950c2c3
   K(+) [extracellular region] ⇌ K(+) [cytoplasm]
   Genes: peg.1532

Boundary reactions, extracellular region, both ways: K(+); folate.